One subsystem of AGORA2 Peptoniphilus lacrimalis DSM 7455, a genome-scale metabolic model of Peptoniphilus lacrimalis DSM 7455, version 2.01: 3 reactions and 1 gene.
Reactions are grouped by the subsystem they have in other AGORA2 strains.

1. Myo-Inositol 1-Phosphatase, EC 3.1.3.25
   Water + 1D-myo-inositol 1-phosphate(2-) => myo-inositol + hydrogenphosphate  (cytoplasm)
   Genes: g.29655.CDS.1559

2. Myo-Inositol 3-Phosphatase, EC 3.1.3.25
   Water + 1D-myo-inositol 3-phosphate(2-) => myo-inositol + hydrogenphosphate  (cytoplasm)
   Genes: g.29655.CDS.1559

3. Myo-Inositol 4-Phosphatase, EC 3.1.3.25
   Water + 1D-myo-inositol 4-phosphate(2-) => myo-inositol + hydrogenphosphate  (cytoplasm)
   Genes: g.29655.CDS.1559

Subsystem: Inositol phosphate metabolism